Methionine and cysteine metabolism in Salmonella enterica subsp enterica serovar Agona str 73 H 09
Subsystem of AGORA2 Salmonella enterica subsp enterica serovar Agona str 73 H 09, a genome-scale metabolic model of Salmonella enterica subsp enterica serovar Agona str 73 H 09, version 2.01. It holds 29 reactions and 37 genes.

- 5 Methyltetrahydropteroyltri L glutamate + S-Adenosyl-L-homocysteine + H+ <-> S-Adenosyl-L-methionine + Tetrahydropteroyltri L glutamate in the cytosol. Methyltransferase (EC 2.1.1.-), encoded by WP_000154181.1 or SA73_RS25175. MetaNetX MNXR29256.
- 3 S-Adenosyl-L-methionine <-> 3 5-Methylthioadenosine + 4 H+ + Nicotianamine in the cytosol. S-adenosyl-L-methionine:S-adenosyl-L-methionine 3-amino-3-carboxypropyltransferase, encoded by SA73_RS15745 or WP_001537831.1.
- S-Adenosyl-L-homocysteine + H2O <-> Adenosine + L-homocysteine in the cytosol. Adenosylhomocysteinase (EC 3.3.1.1), encoded by WP_001007164.1. MetaNetX MNXR578.
- L-homocysteine + L-serine -> L-cystathionine + H2O in the cytosol. Cystathionine Beta-Synthase (EC 4.2.1.22), encoded by 1265627.3.1989_5.peg or 1265627.3.2000_5.peg. Rhea 10115; KEGG R01290; MetaNetX MNXR97019.
- L-cystathionine + H2O -> L-homocysteine + Ammonium + Pyruvate in the cytosol. cystathionine b-lyase (EC 4.4.1.8), encoded by SA73_RS09510 or WP_000130270.1. MetaNetX MNXR93712.
- 5-Methyltetrahydrofolate + L-homocysteine -> H+ + L-methionine + 5,6,7,8-Tetrahydrofolate in the cytosol. Methionine Synthase (EC 2.1.1.13), encoded by 1265627.3.3142.peg. Rhea 11175; KEGG R00946; MetaNetX MNXR101481.
- ATP + H2O + L-methionine -> S-Adenosyl-L-methionine + phosphate + Diphosphate in the cytosol. Methionine Adenosyltransferase (EC 2.5.1.6), encoded by SA73_RS09170. Rhea 21083; KEGG R00177; MetaNetX MNXR101407.
- H2O + L-methionine -> 2-Oxobutanoate + Methanethiol + Ammonium in the cytosol. methionine g lyase (EC 4.4.1.11), encoded by SA73_RS16825. MetaNetX MNXR83302.
- H2O + O-Succinyl-L-homoserine <-> 2-Oxobutanoate + H+ + Ammonium + Succinate in the cytosol. O-succinylhomoserine lyase (elimination), reversible (EC 4.2.99.9), encoded by WP_000197213.1 or SA73_RS24600. MetaNetX MNXR84197.
- L-cysteine + O-Succinyl-L-homoserine <-> L-cystathionine + H+ + Succinate in the cytosol. O-succinylhomoserine lyase reversible (EC 4.2.99.9), encoded by SA73_RS24600 or WP_000197213.1. MetaNetX MNXR15065.
- L-methionine <-> 2-Aminobut-2-enoate + Methanethiol in the cytosol. L-methionine methanethiol-lyase, encoded by SA73_RS16825.
- L-Methionine Sulfoxide + Reduced thioredoxin <-> H2O + L-methionine + Oxidized thioredoxin in the cytosol. L-methionine-S-oxide reductase, reversible (EC 1.8.4.13, 1.8.4.14), encoded by SA73_RS27045. MetaNetX MNXR83306.
- O-Acetyl-L-serine + Reduced thioredoxin + thiosulfate(2-) <-> Acetate + L-cysteine + H+ + Sulfite + Oxidized thioredoxin in the cytosol. cysteine synthase (Thiosulfate) (EC 2.5.1.47), encoded by SA73_RS15745 or WP_001537831.1. MetaNetX MNXR82091.
- L-cysteine + H2O -> Hydrogen sulfide + Ammonium + Pyruvate in the cytosol. Cysteine Desulfhydrase (EC 4.4.1.1), encoded by SA73_RS09510 or WP_000130270.1. MetaNetX MNXR82085.
- O-Acetyl-L-serine + Hydrogen sulfide -> Acetate + L-cysteine + H+ in the cytosol. cysteine synthase (EC 2.5.1.47), encoded by 1265627.3.1989_5.peg or 1265627.3.2000_5.peg. MetaNetX MNXR30965.
- 2-Oxoglutarate + L-cysteine <-> L-glutamate + 3-mercaptopyruvate in the cytosol. Cysteine Transaminase (EC 2.6.1.1, 2.6.1.3), encoded by WP_000612080.1. KEGG R00896; MetaNetX MNXR96990.
- 2-keto-4-methylthiobutyrate + L-glutamate -> 2-Oxoglutarate + L-methionine in the cytosol. 2-keto-4-methylthiobutyrate transamination (EC 2.6.1.5, 2.6.1.57), encoded by SA73_RS10045. KEGG R07396; MetaNetX MNXR95923.
- 3-mercaptopyruvate + Sulfite -> Pyruvate + thiosulfate(2-) in the cytosol. 3-Mercaptopyruvate:Cyanide Sulfurtransferase (EC 2.8.1.2), encoded by WP_000090724.1 or SA73_RS26000. Rhea 21743; KEGG R03105.
- 3-Sulfolactate <-> H+ + Pyruvate + Sulfite in the cytosol. 3-sulfolactate bisulfite-lyase, encoded by SA73_RS12260 or WP_001237787.1.
- 3-Mercaptolactate + NAD+ <-> H+ + 3-mercaptopyruvate + NADH in the cytosol. 3-Mercaptolactate:NAD+ Oxidoreductase (EC 1.1.1.27), encoded by SA73_RS14425. MetaNetX MNXR69411.
- hydrogen cyanide + 3-mercaptopyruvate -> H+ + Pyruvate + thiocyanate in the cytosol. 3-Mercaptopyruvate Sulfurtransferase (EC 2.8.1.2), encoded by SA73_RS26000 or WP_000090724.1. KEGG R03106; MetaNetX MNXR101422.
- O-Acetyl-L-homoserine + L-cysteine -> Acetate + L-cystathionine + H+ in the cytosol. O-Acetyl-L-homoserine succinate-lyase (adding cysteine) (EC 2.5.1.48), encoded by 1265627.3.3984.peg. MetaNetX MNXR79604.
- 5 Methyltetrahydropteroyltri L glutamate + L-homocysteine -> L-methionine + Tetrahydropteroyltri L glutamate in the cytosol. 5 methyltetrahydropteroyltriglutamate homocysteine S methyltransferase (EC 2.1.1.14), encoded by 1265627.3.4110_18.peg. MetaNetX MNXR7613.
- S-Adenosyl-L-homocysteine + H2O <-> Adenine + S-Ribosyl-L-homocysteine in the cytosol. S-adenosylhomocysteine nucleosidase reversible (EC 3.2.2.9), encoded by SA73_RS26440 and SA73_RS26440. MetaNetX MNXR579.
- S-Ribosyl-L-homocysteine -> 4,5-dihydroxy-2,3-pentanedione + L-homocysteine in the cytosol. S-ribosylhomocysteine cleavage enzyme (EC 4.4.1.21), encoded by WP_001130195.1 or SA73_RS06830. MetaNetX MNXR4623.
- L-homoserine + Succinyl-CoA -> CoA + O-Succinyl-L-homoserine in the cytosol. homoserine O-succinyltransferase (EC 2.3.1.46), encoded by 1265627.3.4268.peg. MetaNetX MNXR3051.
- Phosphoadenosine phosphosulfate + Reduced thioredoxin -> 2 H+ + adenosine 3,5-bismonophosphate(4-) + Sulfite + Oxidized thioredoxin in the cytosol. RE3009C, encoded by (unknown gene and SA73_RS08440) or WP_001662314.1. MetaNetX MNXR83571.
- Acetyl-CoA + L-serine -> O-Acetyl-L-serine + CoA in the cytosol. Serine acetyltransferase (EC 2.3.1.30), encoded by 1265627.3.1691_1.peg or 1265627.3.3130_1.peg. MetaNetX MNXR4808.
- L-serine -> Ammonium + Pyruvate in the cytosol. L-Serine Ammonia-Lyase Ec:4.3.1.17, encoded by WP_000622082.1 or ((SA73_RS23800 or SA73_RS15180 or SA73_RS17520 or SA73_RS08600) and (SA73_RS23800 or SA73_RS17520 or SA73_RS15180 or SA73_RS08600)). MetaNetX MNXR84190.

Genes: WP_000154181.1, SA73_RS25175, WP_001007164.1, SA73_RS26440, SA73_RS15745, WP_001537831.1, SA73_RS09510, WP_000130270.1, 1265627.3.1989_5.peg, 1265627.3.2000_5.peg, WP_000612080.1, WP_000090724.1, SA73_RS26000, 1265627.3.4268.peg, SA73_RS14425, SA73_RS09170, 1265627.3.3984.peg, SA73_RS16825, 1265627.3.3142.peg, SA73_RS27045, 1265627.3.4110_18.peg, SA73_RS08440, WP_001662314.1, WP_001130195.1, SA73_RS06830, 1265627.3.1691_1.peg, 1265627.3.3130_1.peg, SA73_RS24600, WP_000197213.1, SA73_RS12260, WP_001237787.1, SA73_RS10045, WP_000622082.1, SA73_RS23800, SA73_RS15180, SA73_RS17520, SA73_RS08600